One subsystem of m9-EX_fru_e10.0Context_Model (extrevaro/e-merlin), a genome-scale metabolic model of Escherichia coli str. K-12 substr. MG1655: 32 reactions and 70 genes.
The model file names no subsystems; reactions are grouped by the subsystem or pathway that their identifiers have in BiGG, VMH, KEGG or MetaCyc, so a group may be only a fragment of its pathway.

1. ATP synthase (four protons for one ATP) (periplasm), EC 3.6.3.14
   ADP C10H12N5O10P2 [cytosol] + 4 H+ [periplasm] + Phosphate [cytosol] <=> ATP C10H12N5O13P3 [cytosol] + H2O [cytosol] + 3 H+ [cytosol]
   Genes: (atpC and atpD and atpG and atpA and atpH and atpF and atpE and atpB) or (atpC and atpD and atpG and atpA and atpH and atpF and atpE and atpB and atpI)

2. Gamma-butyrobetainyl-CoA: carnitine CoA transferase, EC 2.8.3.21
   Gamma-butyrobetainyl-CoA + L-Carnitine <=> L-Carnitinyl-CoA + Gamma-butyrobetaine  (cytosol)
   Genes: caiB

3. Carnitine-CoA racemase, EC 5.1.1
   L-Carnitinyl-CoA <=> D-carnitinyl-CoA  (cytosol)
   Genes: caiD

4. Crotonobetainyl-CoA: carnitine CoA transferase, EC 2.8.3.21
   L-Carnitine + Crotonobetainyl-CoA <=> L-Carnitinyl-CoA + Crotonobetaine  (cytosol)
   Genes: caiB

5. Carnityl-CoA dehydratse, EC 4.2.1.149
   L-Carnitinyl-CoA <=> Crotonobetainyl-CoA + H2O  (cytosol)
   Genes: caiD

6. Cytochrome oxidase bd (ubiquinol-8: 2 protons) (periplasm)
   2 H+ [cytosol] + 0.5 O2 [cytosol] + Ubiquinol-8 [cytosol] => H2O [cytosol] + 2 H+ [periplasm] + Ubiquinone-8 [cytosol]
   Genes: (cydA and cydB) or (appC and appB)

7. Cytochrome oxidase bo3 (ubiquinol-8: 4 protons) (periplasm)
   4 H+ [cytosol] + 0.5 O2 [cytosol] + Ubiquinol-8 [cytosol] => H2O [cytosol] + 4 H+ [periplasm] + Ubiquinone-8 [cytosol]
   Genes: cyoD and cyoC and cyoB and cyoA

8. Glycerol-3-phosphate dehydrogenase (ubiquinone-8)
   Glycerol 3-phosphate + Ubiquinone-8 => Dihydroxyacetone phosphate + Ubiquinol-8  (cytosol)
   Genes: glpD or (glpA and glpB and glpC)

9. Glucose dehydrogenase (ubiquinone-8 as acceptor) (periplasm)
   D-Glucose [periplasm] + H2O [periplasm] + Ubiquinone-8 [cytosol] => D-Gluconate [periplasm] + H+ [periplasm] + Ubiquinol-8 [cytosol]
   Genes: gcd or yliI

10. L-Lactate dehydrogenase (ubiquinone), EC 1.1.2.3
   L-Lactate + Ubiquinone-8 => Pyruvate + Ubiquinol-8  (cytosol)
   Genes: lldD or (ykgE and ykgF and ykgG)

11. Pyruvate oxidase
   H2O + Pyruvate + Ubiquinone-8 => Acetate + CO2 + Ubiquinol-8  (cytosol)
   Genes: poxB

12. D-lactate dehydrogenase
   D-Lactate + Ubiquinone-8 => Pyruvate + Ubiquinol-8  (cytosol)
   Genes: dld

13. NADH dehydrogenase (ubiquinone-8 & 3 protons) (periplasm), EC 1.6.5.3
   4 H+ [cytosol] + NADH [cytosol] + Ubiquinone-8 [cytosol] => 3 H+ [periplasm] + NAD+ [cytosol] + Ubiquinol-8 [cytosol]
   Genes: nuoN and nuoM and nuoL and nuoK and nuoJ and nuoI and nuoH and nuoG and nuoF and nuoE and nuoC and nuoB and nuoA

14. NADH dehydrogenase (ubiquinone-8 )
   H+ + NADH + Ubiquinone-8 => NAD+ + Ubiquinol-8  (cytosol)
   Genes: ndh

15. NAD transhydrogenase, EC 1.6.1.1, 1.6.1.2, 1.6.1.3
   NAD+ + NADPH => NADH + NADP+  (cytosol)
   Genes: sthA or (pntB and pntA)

16. Nitrate reductase (Ubiquinol-8) (periplasm)
   2 H+ [cytosol] + Nitrate [cytosol] + Ubiquinol-8 [cytosol] => H2O [cytosol] + 2 H+ [periplasm] + Nitrite [cytosol] + Ubiquinone-8 [cytosol]
   Genes: (narG and narH and narJ and narI) or (narV and narW and narY and narZ)

17. Nitrite Reductase (NADH), EC 1.7.1.15, 1.7.1.4
   5 H+ + 3 NADH + Nitrite => 2 H2O + 3 NAD+ + Ammonium  (cytosol)
   Genes: nirB and nirD

18. Polyphosphate kinase
   ATP C10H12N5O13P3 + Diphosphate <=> ADP C10H12N5O10P2 + Inorganic triphosphate  (cytosol)
   Genes: ppk

19. Polyphosphate kinase
   ATP C10H12N5O13P3 + Phosphate <=> ADP C10H12N5O10P2 + Diphosphate  (cytosol)
   Genes: ppk

20. Succinate dehydrogenase (irreversible)
   Ubiquinone-8 + Succinate => Fumarate + Ubiquinol-8  (cytosol)
   Genes: sdhC and sdhD and sdhA and sdhB

21. Thioredoxin reductase (NADPH), EC 1.6.4.5, 1.8.1.9
   H+ + NADPH + Oxidized thioredoxin => NADP+ + Reduced thioredoxin  (cytosol)
   Genes: (trxB and trxC) or (trxB and trxA)

22. Cytochrome oxidase bd (menaquinol-8: 2 protons) (periplasm)
   2 H+ [cytosol] + Menaquinol 8 [cytosol] + 0.5 O2 [cytosol] => H2O [cytosol] + 2 H+ [periplasm] + Menaquinone 8 [cytosol]
   Genes: appC and appB

23. Glycerol-3-phosphate dehydrogenase (menaquinone-8)
   Glycerol 3-phosphate + Menaquinone 8 => Dihydroxyacetone phosphate + Menaquinol 8  (cytosol)
   Genes: glpA and glpB and glpC

24. Nitrate reductase (Menaquinol-8) (periplasm)
   2 H+ [cytosol] + Menaquinol 8 [cytosol] + Nitrate [cytosol] => H2O [cytosol] + 2 H+ [periplasm] + Menaquinone 8 [cytosol] + Nitrite [cytosol]
   Genes: (narG and narH and narJ and narI) or (narV and narW and narY and narZ)

25. L-Lactate dehydrogenase (menaquinone), EC 1.1.2.3
   L-Lactate + Menaquinone 8 => Menaquinol 8 + Pyruvate  (cytosol)
   Genes: lldD or (ykgE and ykgF and ykgG)

26. Trimethylamine N-oxide reductase (menaquinol 8) (periplasm)
   H+ [periplasm] + Menaquinol 8 [cytosol] + Trimethylamine N-oxide [periplasm] => H2O [periplasm] + Menaquinone 8 [cytosol] + Trimethylamine [periplasm]
   Genes: (torC and torA) or (torZ and torY)

27. NADH dehydrogenase (menaquinone-8 & 0 protons)
   H+ + Menaquinone 8 + NADH => Menaquinol 8 + NAD+  (cytosol)
   Genes: ndh

28. NADH dehydrogenase (menaquinone-8 & 3 protons) (periplasm), EC 1.6.5.3
   4 H+ [cytosol] + Menaquinone 8 [cytosol] + NADH [cytosol] => 3 H+ [periplasm] + Menaquinol 8 [cytosol] + NAD+ [cytosol]
   Genes: nuoN and nuoM and nuoL and nuoK and nuoJ and nuoI and nuoH and nuoG and nuoF and nuoE and nuoC and nuoB and nuoA

29. Glycerol-3-phosphate dehydrogenase (demethylmenaquinone-8), EC 1.1.99.5
   2-Demethylmenaquinone 8 + Glycerol 3-phosphate => 2-Demethylmenaquinol 8 + Dihydroxyacetone phosphate  (cytosol)
   Genes: glpA and glpB and glpC

30. Trimethylamine N-oxide reductase (demethylmenaquinol 8) (periplasm)
   2-Demethylmenaquinol 8 [cytosol] + H+ [periplasm] + Trimethylamine N-oxide [periplasm] => 2-Demethylmenaquinone 8 [cytosol] + H2O [periplasm] + Trimethylamine [periplasm]
   Genes: (torC and torA) or (torZ and torY)

31. NADH dehydrogenase (demethylmenaquinone-8 & 3 protons) (periplasm), EC 1.6.5.3
   2-Demethylmenaquinone 8 [cytosol] + 4 H+ [cytosol] + NADH [cytosol] => 2-Demethylmenaquinol 8 [cytosol] + 3 H+ [periplasm] + NAD+ [cytosol]
   Genes: nuoN and nuoM and nuoL and nuoK and nuoJ and nuoI and nuoH and nuoG and nuoF and nuoE and nuoC and nuoB and nuoA

32. NADH dehydrogenase (demethylmenaquinone-8 & 0 protons)
   2-Demethylmenaquinone 8 + H+ + NADH => 2-Demethylmenaquinol 8 + NAD+  (cytosol)
   Genes: ndh

Genes: atpC, atpD, atpG, atpA, atpH, atpF, atpE, atpB, atpI, caiB, caiD, appC, appB, cydA, cydB, cyoD, cyoC, cyoB, cyoA, glpD, glpA, glpB, glpC, gcd, yliI, lldD, ykgE, ykgF, ykgG, dld, ndh, nuoN, nuoM, nuoL, nuoK, nuoJ, nuoI, nuoH, nuoG, nuoF, nuoE, nuoC, nuoB, nuoA, sthA, pntB, pntA, narG, narH, narJ, narI, narV, narW, narY, narZ, nirB, nirD, poxB, ppk, sdhC, sdhD, sdhA, sdhB, torC, torA, torZ, torY, trxB, trxC, trxA

Subsystem: Oxidative Phosphorylation